Path2Models BMID000000141646: Citrate cycle (TCA cycle)
Organism: Petrotoga mobilis (strain DSM 10674 / SJ95)
18 reactions and 29 genes.
The model assigns no subsystems; reactions are grouped by the KEGG pathway of their KEGG reaction, so a group may be only a fragment of its pathway. Arrows are two-way because the pipeline did not curate directions.

1. (S)-malate hydro-lyase (fumarate-forming) (MNXR2338_i), EC 4.2.1.2
   H2O + fumarate(2-) <-> (S)-malate  (intracellular)
   Genes: Pmob_0950 or Pmob_0951

2. (S)-malate:NAD+ oxidoreductase (MNXR3464_i), EC 1.1.1.299, 1.1.1.37, 1.1.1.38
   H(+) + NADH(2-) + oxaloacetate <-> NAD(+) + (S)-malate  (intracellular)
   Genes: MetaCyc_GH51_1960_MONOMER

3. enzyme N6-(dihydrolipoyl)lysine:NAD+ oxidoreductase (MNXR60456_i), EC 1.8.1.4
   H(+) + NADH(2-) + Enzyme N6-(lipoyl)lysine <-> dihydrolipoylprotein + NAD(+)  (intracellular)
   Genes: Pmob_0839 or Pmob_0202 or Pmob_0203 or Pmob_0458 or Pmob_0459 or Pmob_1474 or Pmob_1475 or Pmob_1476 or Pmob_1477 or Pmob_1667 or Pmob_1668 or Pmob_0584 or Pmob_0585 or Pmob_0586 or Pmob_0587

4. succinyl-CoA:enzyme N6-(dihydrolipoyl)lysine S-succinyltransferase (MNXR15076_i), EC 2.3.1.61
   dihydrolipoylprotein + succinyl-CoA(5-) <-> CoA + [Dihydrolipoyllysine-residue succinyltransferase] S-succinyldihydrolipoyllysine  (intracellular)
   Genes: Pmob_0202 or Pmob_0203 or Pmob_0458 or Pmob_0459 or Pmob_0839 or Pmob_1474 or Pmob_1475 or Pmob_1476 or Pmob_1477 or Pmob_1667 or Pmob_1668

5. R03316 (MNXR59473_i), EC 1.2.4.2
   [Dihydrolipoyllysine-residue succinyltransferase] S-succinyldihydrolipoyllysine + Thiamine diphosphate <-> 3-Carboxy-1-hydroxypropyl-ThPP + Enzyme N6-(lipoyl)lysine  (intracellular)
   Genes: Pmob_0202 or Pmob_0203 or Pmob_0458 or Pmob_0459 or Pmob_0839 or Pmob_1474 or Pmob_1475 or Pmob_1476 or Pmob_1477 or Pmob_1667 or Pmob_1668

6. R00621 (MNXR59171_i), EC 1.2.4.2
   2 H(+) + 2-oxoglutarate + Thiamine diphosphate <-> CO(2) + 3-Carboxy-1-hydroxypropyl-ThPP  (intracellular)
   Genes: Pmob_0202 or Pmob_0203 or Pmob_0458 or Pmob_0459 or Pmob_0839 or Pmob_1474 or Pmob_1475 or Pmob_1476 or Pmob_1477 or Pmob_1667 or Pmob_1668

7. pyruvate:ferredoxin 2-oxidoreductase (CoA-acetylating) (MNXR56605_i), EC 1.2.7.-, 1.2.7.1
   H(+) + CO(2) + reduced ferredoxin + acetyl-CoA(4-) <-> CoA + oxidized ferredoxin + pyruvate  (intracellular)
   Genes: Pmob_0584 or Pmob_0585 or Pmob_0586 or Pmob_0587 or Pmob_0839 or MetaCyc_GH51_204_MONOMER or MetaCyc_GH51_469_MONOMER or MetaCyc_GH51_604_MONOMER or MetaCyc_GH51_605_MONOMER or MetaCyc_GH51_1515_MONOMER

8. 2-oxoglutarate:ferredoxin oxidoreductase (decarboxylating) (MNXR3972_i), EC 1.2.7.3
   2 H(+) + CO(2) + 2 reduced ferredoxin + succinyl-CoA(5-) <-> CoA + 2 oxidized ferredoxin + 2-oxoglutarate  (intracellular)
   Genes: Pmob_0202 or Pmob_0203 or Pmob_0458 or Pmob_0459 or Pmob_1474 or Pmob_1475 or Pmob_1476 or Pmob_1477 or Pmob_1667 or Pmob_1668 or Pmob_0839

9. Isocitrate:NAD+ oxidoreductase (decarboxylating) (MNXR31728_i), EC 1.1.1.286, 1.1.1.41
   NAD(+) + isocitrate(3-) <-> NADH(2-) + CO(2) + 2-oxoglutarate  (intracellular)
   Genes: Pmob_1706

10. oxalosuccinate carboxy-lyase (2-oxoglutarate-forming) (MNXR5404_i), EC 1.1.1.41, 1.1.1.42, 4.1.1.-
   H(+) + oxalatosuccinate(3-) <-> CO(2) + 2-oxoglutarate  (intracellular)
   Genes: Pmob_1706

11. pyruvate:thiamin diphosphate acetaldehydetransferase (decarboxylating) (MNXR59103_i), EC 1.2.4.1, 2.2.1.6, 4.1.1.1
   H(+) + H(+) + pyruvate + Thiamine diphosphate <-> CO(2) + 2-Hydroxyethyl-ThPP  (intracellular)
   Genes: Pmob_1591 or Pmob_1592 or Pmob_0839 or Pmob_0584 or Pmob_0585 or Pmob_0586 or Pmob_0587

12. R03270 (MNXR59470_i), EC 1.2.4.1
   H(+) + [Dihydrolipoyllysine-residue acetyltransferase] S-acetyldihydrolipoyllysine + Thiamine diphosphate <-> 2-Hydroxyethyl-ThPP + Enzyme N6-(lipoyl)lysine  (intracellular)
   Genes: Pmob_0839 or Pmob_0584 or Pmob_0585 or Pmob_0586 or Pmob_0587

13. ATP:oxaloacetate carboxy-lyase (transphosphorylating;phosphoenolpyruvate-forming) (MNXR4383_i), EC 4.1.1.49
   CO(2) + ADP + phosphoenolpyruvate <-> ATP + oxaloacetate  (intracellular)

14. Pyruvate:carbon-dioxide ligase (ADP-forming) (MNXR4112_i), EC 6.4.1.1
   pyruvate + ATP + bicarbonate <-> H(+) + oxaloacetate + ADP + phosphate  (intracellular)
   Genes: Pmob_1439 or Pmob_1666 or MetaCyc_GH51_1476_MONOMER

15. acetyl-CoA:oxaloacetate C-acetyltransferase (thioester-hydrolysing) (MNXR1298_i), EC 2.3.3.1, 2.3.3.3, 4.1.3.7
   H2O + acetyl-CoA(4-) + oxaloacetate <-> H(+) + CoA + citrate  (intracellular)

16. citrate hydro-lyase (cis-aconitate-forming) (MNXR443_i), EC 4.2.1.3, 4.2.1.4
   H2O + cis-aconitate(3-) <-> citrate  (intracellular)

17. acetyl-CoA:enzyme N6-(dihydrolipoyl)lysine S-acetyltransferase (MNXR15075_i), EC 2.3.1.12
   dihydrolipoylprotein + acetyl-CoA(4-) <-> CoA + [Dihydrolipoyllysine-residue acetyltransferase] S-acetyldihydrolipoyllysine  (intracellular)
   Genes: Pmob_0839 or Pmob_0584 or Pmob_0585 or Pmob_0586 or Pmob_0587

18. Isocitrate:NADP+ oxidoreductase (MNXR35657_i), EC 1.1.1.42
   H(+) + oxalatosuccinate(3-) + NADPH <-> NADP(+) + isocitrate(3-)  (intracellular)
   Genes: Pmob_1706